glutathione-glutaredoxin redox reactions in an organism or community that the file does not name
Subsystem of GCA_900106755.1 (dienerlab/2026_strain_course), a genome-scale metabolic model of an organism or community that the file does not name. It holds 3 reactions.

1. Glutathione:protein-disulfide oxidoreductase (rxn06256_c0), EC 1.8.4.2
   2 GSH + Insulin ⇌ Oxidized glutathione + Insulin dithiol  (cytosol)

2. Glutathione:protein-disulfide oxidoreductase (rxn06527_c0), EC 1.8.4.2
   Oxidized glutathione + Protein dithiol ⇌ 2 GSH + Protein disulfide  (cytosol)

3. glutaredoxin reductase (rxn08670_c0), EC 1.8.4.2
   2 GSH + glutaredoxin (oxidized) ⇌ Oxidized glutathione + glutaredoxin (reduced)  (cytosol)